Tryptophan metabolism in Acinetobacter sp WC 323
Subsystem of AGORA2 Acinetobacter sp WC 323, a genome-scale metabolic model of Acinetobacter sp WC 323, version 2.01. It holds 9 reactions and 18 genes.

1. Acetyl Coenzyme A C-Acetyltransferase (ACACT1r), EC 2.3.1.9
   2 Acetyl-CoA ⇌ Acetoacetyl-CoA + CoA  (cytosol)
   Genes: (ACINWC323_RS09630 or ACINWC323_RS15775 or ACINWC323_RS09575 or ACINWC323_RS04835) or (ACINWC323_RS03415 or ACINWC323_RS15775 or ACINWC323_RS09630 or ACINWC323_RS04835 or ACINWC323_RS00760 or ACINWC323_RS15185 or ACINWC323_RS09575)

2. anthranilate synthase (ANS), EC 4.1.3.27
   chorismate + L-glutamine → anthranilate + L-glutamate + H+ + Pyruvate  (cytosol)
   Genes: 903918.3.1547_2.peg or 903918.3.427_1.peg

3. anthranilate phosphoribosyltransferase (ANPRT), EC 2.4.2.18
   anthranilate + 5-Phospho-alpha-D-ribose 1-diphosphate → Diphosphate + N-(5-Phospho-D-ribosyl)anthranilate  (cytosol)
   Genes: 903918.3.1542_5.peg

4. phosphoribosylanthranilate isomerase (PRAI), EC 5.3.1.24
   N-(5-Phospho-D-ribosyl)anthranilate ⇌ 1-(2-Carboxyphenylamino)-1-deoxy-D-ribulose 5-phosphate  (cytosol)
   Genes: 903918.3.1881_6.peg

5. indole-3-glycerol-phosphate synthase (IGPS), EC 4.1.1.48
   1-(2-Carboxyphenylamino)-1-deoxy-D-ribulose 5-phosphate + H+ → C-(3-Indolyl)-glycerol 3-phosphate + CO2 + H2O  (cytosol)
   Genes: 903918.3.1541_9.peg

6. tryptophan synthase (indoleglycerol phosphate) (TRPS1), EC 4.2.1.20
   C-(3-Indolyl)-glycerol 3-phosphate + L-serine → Glyceraldehyde 3-phosphate + H2O + L-tryptophan  (cytosol)
   Genes: 903918.3.1873_10.peg or 903918.3.1880_11.peg

7. (1S,2R)-1-C-(indol-3-yl)glycerol 3-phosphate (TRPS3r), EC 4.2.1.20
   C-(3-Indolyl)-glycerol 3-phosphate ⇌ Glyceraldehyde 3-phosphate + Indole  (cytosol)
   Genes: ACINWC323_RS09445 and ACINWC323_RS09480

8. tryptophan synthase (indole) (TRPS2), EC 4.2.1.122, 4.2.1.20
   Indole + L-serine → H2O + L-tryptophan  (cytosol)
   Genes: ACINWC323_RS09480 and ACINWC323_RS09445

9. anthranilate synthase 2 (ANS2), EC 4.1.3.27
   chorismate + Ammonium → anthranilate + H2O + H+ + Pyruvate  (cytosol)
   Genes: ACINWC323_RS16485 and ACINWC323_RS11000

Genes: ACINWC323_RS09630, ACINWC323_RS15775, ACINWC323_RS09575, ACINWC323_RS04835, ACINWC323_RS03415, ACINWC323_RS00760, ACINWC323_RS15185, 903918.3.1542_5.peg, 903918.3.1547_2.peg, 903918.3.427_1.peg, ACINWC323_RS16485, ACINWC323_RS11000, 903918.3.1541_9.peg, 903918.3.1881_6.peg, 903918.3.1873_10.peg, 903918.3.1880_11.peg, ACINWC323_RS09480, ACINWC323_RS09445